Two-component system - Pectobacterium carotovorum subsp. carotovorum PC1
KEGG pathway pct02020
Organism: Pectobacterium carotovorum subsp. carotovorum PC1 (Prokaryotes > Bacteria > Enterobacteria > Pectobacterium)
Projected from a reference pathway through KEGG orthologs, so not all of it need apply to this organism.
Class: Environmental Information Processing > Signal transduction

Interactions and regulation (reference wiring, genes placed by orthology):
* Orthophosphate is linked to PC1_1009 [phoR] (relation type not given).
* PC1_1009 [phoR] activates PC1_1008 [phoB] by phosphorylation.
* PC1_1008 [phoB] induces expression of PC1_3920 [ALP].
* Nitrate/Nitrite is linked to PC1_2261 [narX] and PC1_2407 [narQ] (relation type not given).
* PC1_2261 [narX] activates PC1_2262 [narL] by phosphorylation.
* PC1_2262 [narL] represses expression of PC1_3758 [frdA], PC1_3759 [frdB], PC1_3760 [frdC] and PC1_3761 [frdD].
* PC1_2262 [narL] induces expression of PC1_2259 [narG], PC1_2258 [narH], PC1_2257 [narJ], PC1_2256 [narI], PC1_1286 [fdnG], PC1_1285 [fdnH] and PC1_1284 [fdnI].
* PC1_2407 [narQ] activates PC1_2406 [narP] and PC1_2262 [narL] by phosphorylation.
* PC1_2406 [narP] induces expression of PC1_1286 [fdnG], PC1_1285 [fdnH] and PC1_1284 [fdnI].
* Magnesium cation is linked to PC1_1865 [phoQ] (relation type not given).
* PC1_1865 [phoQ] activates PC1_1866 [phoP] by phosphorylation.
* PC1_1866 [phoP] induces expression of PC1_4206 [pagC].
* Polymyxin B is linked to PC1_1865 [phoQ] (relation type not given).
* Potassium cation is linked to PC1_3897 [envZ] (relation type not given).
* PC1_3897 [envZ] activates PC1_3898 [ompR] by phosphorylation.
* PC1_3898 [ompR] induces expression of PC1_1784 [ompF].
* D-Glucose 6-phosphate is linked to PC1_1367 [uhpC] (relation type not given).
* L-Fucose is linked to PC1_1368 [fusK] (relation type not given).
* PC1_1368 [fusK] activates PC1_1369 [fusR] by phosphorylation.
* PC1_2276 [rstB] activates PC1_2275 [rstA] by phosphorylation.
* PC1_0135 [cpxA] activates PC1_0136 [cpxR] by phosphorylation.
* PC1_0136 [cpxR] induces expression of PC1_3096 [degP] and PC1_0525 [mzrA].
* PC1_0525 [mzrA] activates PC1_3897 [envZ].
* D-Glucose is linked to the complex of PC1_1106 [rcsC] + PC1_3345 [rcsF] (relation type not given).
* The complex of PC1_1106 [rcsC] + PC1_3345 [rcsF] activates PC1_1108 [rcsD] by phosphorylation.
* PC1_1108 [rcsD] activates PC1_1107 [rcsB] by phosphorylation.
* PC1_3210 [csrA] induces expression of PC1_3391 [barA].
* PC1_3391 [barA] activates PC1_2669 [uvrY] by phosphorylation.
* Fe3+ is linked to PC1_3837 [basS] (relation type not given).
* PC1_3837 [basS] activates PC1_3836 [basR] by phosphorylation.
* PC1_3836 [basR] induces expression of PC1_2928 [arnB].
* PC1_2971 [baeS] activates PC1_2972 [baeR] by phosphorylation.
* PC1_2972 [baeR] induces expression of PC1_2970 [mdtD] and PC1_3923 [acrD].
* PC1_2972 [baeR] represses expression of PC1_2966 [mdtA], PC1_2967 [mdtB] and PC1_2968 [mdtC].
* L-Noradrenaline/L-Adrenaline activates PC1_4241 [qseC].
* PC1_4241 [qseC] activates PC1_4240 [qseB] by phosphorylation.
* PC1_4240 [qseB] induces expression of PC1_2570 [fliC], PC1_2561 [fliA], PC1_2613 [motA], PC1_2615 [flhD] and PC1_2614 [flhC].
* Potassium cation activates PC1_1215 [kdpD].
* PC1_1215 [kdpD] activates PC1_1214 [kdpE] by phosphorylation.
* PC1_1214 [kdpE] induces expression of PC1_1218 [kdpA], PC1_1217 [kdpB] and PC1_1216 [kdpC].
* Ubiquinone/Menaquinone/2-Demethylmenaquinone inhibits PC1_0301 [arcB].
* PC1_0301 [arcB] activates PC1_3671 [arcA] by phosphorylation.
* PC1_0939 [glnD] activates PC1_3048 [glnB].
* PC1_3048 [glnB] activates PC1_4221 [glnL].
* PC1_4221 [glnL] activates PC1_4222 [glnG] by phosphorylation.
* PC1_4222 [glnG] induces expression of PC1_4220 [glnA].
* Nitrogen is linked to PC1_4221 [glnL] (relation type not given).
* L-Noradrenaline/L-Adrenaline is linked to PC1_4241 [qseC] (relation type not given).
* PC1_4241 [qseC] indirectly activates PC1_3051 [glrK].
* PC1_3051 [glrK] activates the complex of PC1_3049 [glrR] + PC1_0274 [rpoN] by phosphorylation.
* The complex of PC1_2611 [cheA] + PC1_2292 [aer] group (PC1_2292 [aer], PC1_2293 [aer], PC1_3399 [aer], PC1_2609 [tsr], PC1_1993 [tsr], PC1_1159 [tsr], PC1_0380 [tsr], PC1_3412 [tsr], PC1_3447 [tsr], PC1_4161 [tar], PC1_3443 [tar], PC1_4172 [tar], PC1_2617 [trg], PC1_3679 [trg], PC1_3614 [trg], PC1_1208 [mcp], PC1_2223 [mcp], PC1_4071 [mcp], PC1_4072 [mcp], PC1_3437 [mcp], PC1_0007 [mcp], PC1_0110 [mcp], PC1_0113 [mcp], PC1_0416 [mcp], PC1_1003 [mcp], PC1_1417 [mcp], PC1_1384 [mcp], PC1_3448 [mcp], PC1_3464 [mcp], PC1_1797 [mcp], PC1_1669 [mcp], PC1_2526 [mcp], PC1_0112 [mcp], PC1_3910 [mcp]) + PC1_2610 [cheW] activates PC1_2606 [cheY], PC1_2607 [cheB] and PC1_1449 [cheV] by phosphorylation.
* PC1_2607 [cheB] inhibits PC1_2292 [aer] group by demethylation.
* PC1_2608 [cheR] activates PC1_2292 [aer] group by methylation.
* Citrate is linked to PC1_1749 [dpiB] (relation type not given).
* PC1_1749 [dpiB] activates PC1_1748 [dpiA] by phosphorylation.
* PC1_1748 [dpiA] induces expression of PC1_1752 [citC], PC1_1753 [citD], PC1_1754 [citE]/PC1_3907 [citE], PC1_1755 [citF], PC1_1756 [citX] and PC1_1757 [citG].
* Fumarate is linked to PC1_0038 [dcuS] (relation type not given).
* PC1_0038 [dcuS] activates PC1_0039 [dcuR] by phosphorylation.
* PC1_0039 [dcuR] induces expression of PC1_1406 [dcuB].
* PC1_2600 [flgM] inhibits PC1_2561 [fliA].

Genes:
* PC1_1009: PAS/PAC sensor signal transduction histidine kinase [K07636; EC 2.7.13.3]
* PC1_1008: two component transcriptional regulator PhoB, winged helix family [K07657]
* PC1_3920: Alkaline phosphatase [K01077; EC 3.1.3.1]
* PC1_4263: phosphate ABC transporter, periplasmic phosphate-binding protein [K02040]
* PC1_1010: phosphate binding protein [K02040]
* PC1_1865: histidine kinase [K07637; EC 2.7.13.3]
* PC1_1866: two component transcriptional regulator, winged helix family [K07660]
* PC1_4206: virulence-related outer membrane protein [K07804]
* PC1_3897: histidine kinase [K07638; EC 2.7.13.3]
* PC1_3898: two component transcriptional regulator, winged helix family [K07659]
* PC1_1784: porin Gram-negative type [K09476]
* PC1_0135: histidine kinase [K07640; EC 2.7.13.3]
* PC1_0136: two component transcriptional regulator, winged helix family [K07662]
* PC1_0525: conserved hypothetical protein [K25864]
* PC1_2276: histidine kinase [K07639; EC 2.7.13.3]
* PC1_2275: two component transcriptional regulator, winged helix family [K07661]
* PC1_3096: protease Do [K04771; EC 3.4.21.107]
* PC1_2971: histidine kinase [K07642; EC 2.7.13.3]
* PC1_2972: two component transcriptional regulator, winged helix family [K07664]
* PC1_2966: efflux transporter, RND family, MFP subunit [K07799]
* PC1_2967: acriflavin resistance protein [K07788]
* PC1_2968: acriflavin resistance protein [K07789]
* PC1_2970: drug resistance transporter, EmrB/QacA subfamily [K18326]
* PC1_3923: transporter, hydrophobe/amphiphile efflux-1 (HAE1) family [K18324]
* PC1_3837: histidine kinase [K07643; EC 2.7.13.3]
* PC1_3836: two component transcriptional regulator, winged helix family [K07771]
* PC1_2928: DegT/DnrJ/EryC1/StrS aminotransferase [K07806; EC 2.6.1.87]
* PC1_1262: conserved hypothetical protein [K07810]
* PC1_1260: efflux transporter, RND family, MFP subunit [K07798]
* PC1_1259: heavy metal efflux pump, CzcA family [K07787]
* PC1_4241: histidine kinase [K07645; EC 2.7.13.3]
* PC1_4240: two component transcriptional regulator, winged helix family [K07666]
* PC1_2615: flagellar transcriptional activator [K02403]
* PC1_2614: flagellar transcriptional activator FlhC [K02402]
* PC1_2570: flagellin domain protein [K02406]
* PC1_2561: RNA polymerase, sigma 28 subunit, FliA/WhiG [K02405]
* PC1_2613: flagellar motor protein MotA [K02556]
* PC1_1215: Osmosensitive K channel His kinase sensor [K07646; EC 2.7.13.3]
* PC1_1214: two component transcriptional regulator, winged helix family [K07667]
* PC1_1218: potassium-transporting ATPase, A subunit [K01546]
* PC1_1217: K+-transporting ATPase, B subunit [K01547; EC 7.2.2.6]
* PC1_1216: potassium-transporting ATPase, C subunit [K01548]
* PC1_0301: multi-sensor hybrid histidine kinase [K07648; EC 2.7.13.3]
* PC1_3671: two component transcriptional regulator, winged helix family [K07773]
* PC1_0001: chromosomal replication initiator protein DnaA [K02313]
* PC1_2910: AMP-dependent synthetase and ligase [K03367; EC 6.1.1.13]
* PC1_0576: amino acid adenylation domain protein [K03367; EC 6.1.1.13]
* PC1_2911: membrane bound O-acyl transferase MBOAT family protein [K03739]
* PC1_2909: acyl carrier protein [K14188; EC 6.1.1.13]
* PC1_2913: poly(glycerophosphate chain) D-alanine transfer protein [K03740]
* PC1_1450: TonB-dependent siderophore receptor [K19611]
* PC1_1749: signal transduction histidine kinase regulating citrate/malate metabolism [K07700; EC 2.7.13.3]
* PC1_1748: response regulator receiver and unknown domain protein [K07702]
* PC1_1752: citrate lyase ligase [K01910; EC 6.2.1.22]
* PC1_1753: citrate lyase acyl carrier protein [K01646]
* PC1_1754: citrate lyase, beta subunit [K01644; EC 4.1.3.34]
* PC1_3907: HpcH/HpaI aldolase [K01644; EC 4.1.3.34]
* PC1_1755: citrate lyase, alpha subunit [K01643; EC 2.8.3.10]
* PC1_1756: holo-ACP synthase CitX [K05964; EC 2.7.7.61]
* PC1_1757: triphosphoribosyl-dephospho-CoA synthase CitG [K05966; EC 2.4.2.52]
* PC1_0038: signal transduction histidine kinase regulating citrate/malate metabolism [K07701; EC 2.7.13.3]
* PC1_0039: response regulator receiver and unknown domain protein [K07703]
* PC1_1406: anaerobic c4-dicarboxylate antiporter, Dcu family [K07792]
* PC1_1494: Malate dehydrogenase (oxaloacetate-decarboxylating) [K00027; EC 1.1.1.38]
* PC1_0043: Citrate carrier protein [K11616]
* PC1_2261: histidine kinase [K07673; EC 2.7.13.3]
* PC1_2262: two component transcriptional regulator, LuxR family [K07684]
* PC1_2407: histidine kinase [K07674; EC 2.7.13.3]
* PC1_2406: two component transcriptional regulator, LuxR family [K07685]
* PC1_2259: nitrate reductase, alpha subunit [K00370; EC 1.7.5.1, 1.7.99.-]
* PC1_2258: nitrate reductase, beta subunit [K00371; EC 1.7.5.1, 1.7.99.-]
* PC1_2256: respiratory nitrate reductase, gamma subunit [K00374; EC 1.7.5.1, 1.7.99.-]
* PC1_2257: nitrate reductase molybdenum cofactor assembly chaperone [K00373]
* PC1_1286: formate dehydrogenase, alpha subunit [K08348; EC 1.17.5.3]
* PC1_1285: formate dehydrogenase, beta subunit [K08349]
* PC1_1284: formate dehydrogenase, gamma subunit [K08350]
* PC1_3758: fumarate reductase, flavoprotein subunit [K00244; EC 1.3.5.1]
* PC1_3759: succinate dehydrogenase and fumarate reductase iron-sulfur protein [K00245; EC 1.3.5.1]
* PC1_3760: fumarate reductase subunit C [K00246]
* PC1_3761: fumarate reductase D subunit [K00247]
* PC1_1367: major facilitator superfamily MFS_1 [K07783]
* PC1_1368: histidine kinase [K20263; EC 2.7.13.3]
* PC1_1369: two component transcriptional regulator, LuxR family [K20264]
* PC1_3345: outer membrane lipoprotein [K06080]
* PC1_1106: histidine kinase [K07677; EC 2.7.13.3]
* PC1_1108: Hpt sensor signal transduction histidine kinase [K07676; EC 2.7.13.3]
* PC1_1107: two component transcriptional regulator, LuxR family [K07687]
* PC1_3391: Hpt sensor hybrid histidine kinase [K07678; EC 2.7.13.3]
* PC1_2669: two component transcriptional regulator, LuxR family [K07689]
* PC1_3210: carbon storage regulator, CsrA [K03563]
* PC1_2815: Spore coat U domain protein [K27078]
* PC1_2820: Spore coat U domain protein [K27078]
* PC1_2817: Spore coat U domain protein [K27078]
* PC1_2282: Pili assembly chaperone, N-terminal [K07346]
* PC1_2818: putative fimbrial chaperone [K07346]
* PC1_2281: fimbrial biogenesis outer membrane usher protein [K07347]
* PC1_2819: fimbrial biogenesis outer membrane usher protein [K07347]
* PC1_0664: Flp/Fap pilin component [K02651]
* PC1_0666: Flp pilus assembly protein CpaB [K02279]
* PC1_0667: type II and III secretion system protein [K02280]
* PC1_0669: response regulator receiver protein [K02282]
* PC1_0670: type II secretion system protein E [K02283; EC 7.4.2.8]
* PC1_0671: type II secretion system protein [K12510]
* PC1_0672: type II secretion system protein [K12511]
* PC1_0939: UTP-GlnB uridylyltransferase, GlnD [K00990; EC 2.7.7.59]
* PC1_3048: nitrogen regulatory protein P-II [K04751]
* PC1_4221: signal transduction histidine kinase, nitrogen specific, NtrB [K07708; EC 2.7.13.3]
* PC1_4222: nitrogen metabolism transcriptional regulator, NtrC, Fis Family [K07712]
* PC1_4220: glutamine synthetase, type I [K01915; EC 6.3.1.2]
* PC1_1162: 3-oxoacid CoA-transferase, A subunit [K01034; EC 2.8.3.8, 2.8.3.9]
* PC1_1161: 3-oxoacid CoA-transferase, B subunit [K01035; EC 2.8.3.8, 2.8.3.9]
* PC1_1160: acetyl-CoA acetyltransferase [K00626; EC 2.3.1.9]
* PC1_0083: sodium:dicarboxylate symporter [K11103]
* PC1_0274: RNA polymerase, sigma 54 subunit, RpoN [K03092]
* PC1_3051: histidine kinase [K07711; EC 2.7.13.3]
* PC1_3049: putative two component, sigma54 specific, transcriptional regulator, Fis family [K07715]
* PC1_2608: MCP methyltransferase, CheR-type [K00575; EC 2.1.1.80]
* PC1_1208: methyl-accepting chemotaxis sensory transducer [K03406]
* PC1_2223: methyl-accepting chemotaxis sensory transducer [K03406]
* PC1_4071: methyl-accepting chemotaxis sensory transducer [K03406]
* PC1_4072: methyl-accepting chemotaxis sensory transducer [K03406]
* PC1_3437: methyl-accepting chemotaxis sensory transducer [K03406]
* PC1_0007: methyl-accepting chemotaxis sensory transducer with Cache sensor [K03406]
* PC1_0110: methyl-accepting chemotaxis sensory transducer [K03406]
* PC1_0113: methyl-accepting chemotaxis sensory transducer [K03406]
* PC1_0416: methyl-accepting chemotaxis sensory transducer [K03406]
* PC1_1003: methyl-accepting chemotaxis sensory transducer with Cache sensor [K03406]
* PC1_1417: methyl-accepting chemotaxis sensory transducer [K03406]
* PC1_1384: methyl-accepting chemotaxis sensory transducer [K03406]
* PC1_3448: diguanylate cyclase with PAS/PAC and GAF sensors [K03406]
* PC1_3464: methyl-accepting chemotaxis sensory transducer [K03406]
* PC1_1797: methyl-accepting chemotaxis sensory transducer with Cache sensor [K03406]
* PC1_1669: methyl-accepting chemotaxis sensory transducer [K03406]
* PC1_2526: methyl-accepting chemotaxis sensory transducer [K03406]
* PC1_0112: methyl-accepting chemotaxis sensory transducer [K03406]
* PC1_3910: methyl-accepting chemotaxis sensory transducer [K03406]
* PC1_2609: methyl-accepting chemotaxis sensory transducer [K05874]
* PC1_1993: methyl-accepting chemotaxis sensory transducer [K05874]
* PC1_1159: methyl-accepting chemotaxis sensory transducer [K05874]
* PC1_0380: methyl-accepting chemotaxis sensory transducer [K05874]
* PC1_3412: methyl-accepting chemotaxis sensory transducer [K05874]
* PC1_3447: methyl-accepting chemotaxis sensory transducer [K05874]
* PC1_4161: methyl-accepting chemotaxis sensory transducer [K05875]
* PC1_3443: methyl-accepting chemotaxis sensory transducer [K05875]
* PC1_4172: methyl-accepting chemotaxis sensory transducer [K05875]
* PC1_2617: methyl-accepting chemotaxis sensory transducer [K05876]
* PC1_3679: methyl-accepting chemotaxis sensory transducer [K05876]
* PC1_3614: methyl-accepting chemotaxis sensory transducer [K05876]
* PC1_2292: methyl-accepting chemotaxis sensory transducer with Pas/Pac sensor [K03776]
* PC1_2293: methyl-accepting chemotaxis sensory transducer with Pas/Pac sensor [K03776]
* PC1_3399: methyl-accepting chemotaxis sensory transducer with Pas/Pac sensor [K03776]
* PC1_2610: CheW protein [K03408]
* PC1_2611: CheA signal transduction histidine kinase [K03407; EC 2.7.13.3]
* PC1_2606: response regulator receiver protein [K03413]
* PC1_2607: response regulator receiver modulated CheB methylesterase [K03412; EC 3.1.1.61, 3.5.1.44]
* PC1_1449: response regulator receiver modulated CheW protein [K03415]
* PC1_1189: ABC transporter related [K10004; EC 7.4.2.1]
* PC1_1190: polar amino acid ABC transporter, inner membrane subunit [K10002]
* PC1_1191: polar amino acid ABC transporter, inner membrane subunit [K10003]
* PC1_1192: extracellular solute-binding protein family 3 [K10001]
* PC1_3853: transcriptional regulator, Crp/Fnr family [K10914]
* PC1_1241: cytochrome bd ubiquinol oxidase subunit I [K00425; EC 7.1.1.7]
* PC1_2738: cytochrome bd ubiquinol oxidase subunit I [K00425; EC 7.1.1.7]
* PC1_1242: cytochrome d ubiquinol oxidase, subunit II [K00426; EC 7.1.1.7]
* PC1_2739: cytochrome d ubiquinol oxidase, subunit II [K00426; EC 7.1.1.7]
* PC1_2740: cyd operon protein YbgT [K00424; EC 7.1.1.7]
* PC1_1243: cyd operon protein YbgT [K00424; EC 7.1.1.7]
* PC1_0313: type I secretion outer membrane protein, TolC family [K12340]
* PC1_3733: outer membrane efflux protein [K12340]
* PC1_1296: polysaccharide export protein [K01991]
* PC1_1297: protein tyrosine phosphatase [K25307; EC 3.1.3.48]
* PC1_1298: capsular exopolysaccharide family [K16692; EC 2.7.10.3]
* PC1_4008: UDP-N-acetylglucosamine 2-epimerase [K01791; EC 5.1.3.14]
* PC1_4007: nucleotide sugar dehydrogenase [K02472; EC 1.1.1.336]
* PC1_3047: Pectinesterase [K01051; EC 3.1.1.11]
* PC1_4146: Pectinesterase [K01051; EC 3.1.1.11]
* PC1_2337: glycoside hydrolase family 5 [K01179; EC 3.2.1.4]
* PC1_4194: RNA polymerase, sigma-24 subunit, ECF subfamily [K23514]
* PC1_0688: RNA polymerase, sigma-24 subunit, ECF subfamily [K23514]
* PC1_0606: RNA polymerase, sigma-24 subunit, ECF subfamily [K23514]
* PC1_1151: RNA polymerase, sigma-24 subunit, ECF subfamily [K23514]
* PC1_4193: anti-FecI sigma factor, FecR [K07165]
* PC1_1412: anti-FecI sigma factor, FecR [K07165]
* PC1_0605: anti-FecI sigma factor, FecR [K07165]
* PC1_1150: anti-FecI sigma factor, FecR [K07165]
* PC1_0689: anti-FecI sigma factor, FecR [K07165]
* PC1_2600: anti-sigma-28 factor, FlgM [K02398]
